Pathway: Carbon metabolism - Arsenophonus sp. aPb
KEGG pathway arse01200
Organism: Arsenophonus sp. aPb (Prokaryotes > Bacteria > Enterobacteria > Arsenophonus)
Projected from a reference pathway through KEGG orthologs, so not all of it need apply to this organism.
Only part of this genome's gene assignments is listed here.
Class: Pathway map

Pentose phosphate pathway (Pentose phosphate cycle) (module M00004, complete in this genome)
(1) beta-D-Glucose 6-phosphate => D-Glucono-1,5-lactone 6-phosphate. beta-D-Glucose 6-phosphate + NADP+ <=> D-Glucono-1,5-lactone 6-phosphate + NADPH + H+ (R02736, EC 1.1.1.363, 1.1.1.49). Catalysed by glucose-6-phosphate 1-dehydrogenase: zwf (QE177_06750). Alternatively: beta-D-Glucose 6-phosphate + NAD+ <=> D-Glucono-1,5-lactone 6-phosphate + NADH + H+ (R10907, EC 1.1.1.363). Catalysed by glucose-6-phosphate 1-dehydrogenase: zwf.
(2) D-Glucono-1,5-lactone 6-phosphate => 6-Phospho-D-gluconate. D-Glucono-1,5-lactone 6-phosphate + H2O <=> 6-Phospho-D-gluconate (R02035, EC 3.1.1.31). Catalysed by 6-phosphogluconolactonase: pgl (QE177_05905).
(3) 6-Phospho-D-gluconate => D-Ribulose 5-phosphate. 6-Phospho-D-gluconate + NADP+ <=> D-Ribulose 5-phosphate + CO2 + NADPH + H+ (R01528, EC 1.1.1.44). Catalysed by 6-phosphogluconate dehydrogenase: gndA (QE177_06105). Alternatively: 6-Phospho-D-gluconate + NAD+ <=> D-Ribulose 5-phosphate + CO2 + NADH + H+ (R10221, EC 1.1.1.343). Catalysed by 6-phosphogluconate dehydrogenase: gndA.
(4) D-Ribulose 5-phosphate <=> D-Xylulose 5-phosphate (R01529, EC 5.1.3.1). Catalysed by ribulose-phosphate 3-epimerase: rpe (QE177_00175).
(5) From the product of step 3: D-Ribulose 5-phosphate <=> D-Ribose 5-phosphate. D-Ribose 5-phosphate <=> D-Ribulose 5-phosphate (R01056, EC 5.3.1.6). Catalysed by ribose 5-phosphate isomerase A: rpiA (QE177_10540).
(6) D-Ribose 5-phosphate + D-Xylulose 5-phosphate <=> Sedoheptulose 7-phosphate + D-Glyceraldehyde 3-phosphate. Sedoheptulose 7-phosphate + D-Glyceraldehyde 3-phosphate <=> D-Ribose 5-phosphate + D-Xylulose 5-phosphate (R01641, EC 2.2.1.1). Catalysed by transketolase: tkt (QE177_03230).
(7) Sedoheptulose 7-phosphate + D-Glyceraldehyde 3-phosphate <=> D-Erythrose 4-phosphate + D-Fructose 6-phosphate (R08575, EC 2.2.1.2). Catalysed by transaldolase: tal (QE177_11580).
(8) D-Erythrose 4-phosphate + D-Xylulose 5-phosphate <=> D-Fructose 6-phosphate + D-Glyceraldehyde 3-phosphate. D-Fructose 6-phosphate + D-Glyceraldehyde 3-phosphate <=> D-Erythrose 4-phosphate + D-Xylulose 5-phosphate (R01067, EC 2.2.1.1). Catalysed by transketolase: tkt.
(9) D-Fructose 6-phosphate <=> alpha-D-Glucose 6-phosphate. alpha-D-Glucose 6-phosphate <=> D-Fructose 6-phosphate (R13199, EC 5.3.1.9). Catalysed by glucose-6-phosphate isomerase: pgi (QE177_13180).
(10) alpha-D-Glucose 6-phosphate <=> beta-D-Glucose 6-phosphate (R02739, EC 5.3.1.9). Catalysed by glucose-6-phosphate isomerase: pgi.

Glycolysis, core module involving three-carbon compounds (module M00002, complete in this genome)
(1) Glycerone phosphate <=> D-Glyceraldehyde 3-phosphate. D-Glyceraldehyde 3-phosphate <=> Glycerone phosphate (R01015, EC 5.3.1.1). Catalysed by triosephosphate isomerase (TIM): tpiA (QE177_14165).
(2) D-Glyceraldehyde 3-phosphate <=> 3-Phospho-D-glyceroyl phosphate. D-Glyceraldehyde 3-phosphate + Orthophosphate + NAD+ <=> 3-Phospho-D-glyceroyl phosphate + NADH + H+ (R01061, EC 1.2.1.12). Catalysed by glyceraldehyde 3-phosphate dehydrogenase (phosphorylating): gapA (QE177_07410).
(3) 3-Phospho-D-glyceroyl phosphate <=> 3-Phospho-D-glycerate. ATP + 3-Phospho-D-glycerate <=> ADP + 3-Phospho-D-glyceroyl phosphate (R01512, EC 2.7.2.3). Catalysed by phosphoglycerate kinase: pgk (QE177_03240).
(4) 3-Phospho-D-glycerate <=> 2-Phospho-D-glycerate. 2-Phospho-D-glycerate <=> 3-Phospho-D-glycerate (R01518, EC 5.4.2.11). Catalysed by 2,3-bisphosphoglycerate-dependent phosphoglycerate mutase: gpmA (QE177_04930); 2,3-bisphosphoglycerate-dependent phosphoglycerate mutase: gpmB (QE177_11620).
(5) 2-Phospho-D-glycerate <=> Phosphoenolpyruvate. 2-Phospho-D-glycerate <=> Phosphoenolpyruvate + H2O (R00658, EC 4.2.1.11). Catalysed by enolase 1/2/3: eno (QE177_03185).
(6) Phosphoenolpyruvate => Pyruvate. ATP + Pyruvate <=> ADP + Phosphoenolpyruvate (R00200, EC 2.7.1.40). Catalysed by pyruvate kinase: pyk (QE177_06740), pykF (QE177_07605).

Citrate cycle, second carbon oxidation, 2-oxoglutarate => oxaloacetate (module M00011, complete in this genome)
(1) 2-Oxoglutarate + Enzyme N6-(lipoyl)lysine => [Dihydrolipoyllysine-residue succinyltransferase] S-succinyldihydrolipoyllysine. 2-Oxoglutarate + Thiamin diphosphate <=> 3-Carboxy-1-hydroxypropyl-ThPP + CO2 (R00621, EC 1.2.4.2). Catalysed by 2-oxoglutarate dehydrogenase E1 component: sucA (QE177_04815). Then: 3-Carboxy-1-hydroxypropyl-ThPP + Enzyme N6-(lipoyl)lysine <=> [Dihydrolipoyllysine-residue succinyltransferase] S-succinyldihydrolipoyllysine + Thiamin diphosphate (R03316, EC 1.2.4.2). Catalysed by 2-oxoglutarate dehydrogenase E1 component: sucA. Alternatively: 2-Oxoglutarate + Enzyme N6-(lipoyl)lysine <=> [Dihydrolipoyllysine-residue succinyltransferase] S-succinyldihydrolipoyllysine + CO2 (R01700, EC 1.2.4.2). Catalysed by 2-oxoglutarate dehydrogenase E1 component: sucA.
(2) [Dihydrolipoyllysine-residue succinyltransferase] S-succinyldihydrolipoyllysine => Succinyl-CoA + Enzyme N6-(dihydrolipoyl)lysine. Succinyl-CoA + Enzyme N6-(dihydrolipoyl)lysine <=> CoA + [Dihydrolipoyllysine-residue succinyltransferase] S-succinyldihydrolipoyllysine (R02570, EC 2.3.1.61). Catalysed by 2-oxoglutarate dehydrogenase E2 component (dihydrolipoamide succinyltransferase): odhB (QE177_04820).
(3) Enzyme N6-(dihydrolipoyl)lysine => Enzyme N6-(lipoyl)lysine. Enzyme N6-(dihydrolipoyl)lysine + NAD+ <=> Enzyme N6-(lipoyl)lysine + NADH + H+ (R07618, EC 1.8.1.4). Catalysed by dihydrolipoyl dehydrogenase: lpdA (QE177_10585).
(4) Succinyl-CoA <=> Succinate. ATP + Succinate + CoA <=> ADP + Orthophosphate + Succinyl-CoA (R00405, EC 6.2.1.5). Catalysed by succinyl-CoA synthetase alpha subunit: sucD (QE177_04830); succinyl-CoA synthetase beta subunit: sucC (QE177_04825).
(5) Succinate <=> Fumarate. Quinone + Succinate <=> Hydroquinone + Fumarate (R02164, EC 1.3.5.1). Catalysed by succinate dehydrogenase flavoprotein subunit: sdhA (QE177_04805); succinate dehydrogenase membrane anchor subunit: sdhD (QE177_04800); succinate dehydrogenase flavoprotein subunit: frdA (QE177_13020); succinate dehydrogenase subunit C: frdC (QE177_13030); succinate dehydrogenase subunit D: frdD (QE177_13035).
(6) Fumarate <=> (S)-Malate. (S)-Malate <=> Fumarate + H2O (R01082, EC 4.2.1.2). Catalysed by fumarate hydratase, class II: fumC (QE177_07115).
(7) (S)-Malate <=> Oxaloacetate. (S)-Malate + NAD+ <=> Oxaloacetate + NADH + H+ (R00342, EC 1.1.1.37). Catalysed by malate dehydrogenase: mdh (QE177_01240).

Glyoxylate cycle (module M00012, complete in this genome)
(1) Acetyl-CoA + Oxaloacetate <=> Citrate. Citrate + CoA <=> Acetyl-CoA + H2O + Oxaloacetate (R00351, EC 2.3.3.1). Catalysed by citrate synthase: QE177_04790.
(2) Citrate => cis-Aconitate. Citrate <=> cis-Aconitate + H2O (R01325, EC 4.2.1.3). Catalysed by aconitate hydratase 2 / 2-methylisocitrate dehydratase: acnB (QE177_10580); aconitate hydratase A / 2-methylisocitrate dehydratase: acnA (QE177_07215).
(3) cis-Aconitate => Isocitrate. Isocitrate <=> cis-Aconitate + H2O (R01900, EC 4.2.1.3). Catalysed by aconitate hydratase 2 / 2-methylisocitrate dehydratase: acnB; aconitate hydratase A / 2-methylisocitrate dehydratase: acnA.
(4) Isocitrate => Glyoxylate. Isocitrate <=> Succinate + Glyoxylate (R00479, EC 4.1.3.1). Catalysed by isocitrate/methylisocitrate lyase: aceA (QE177_13215).
(5) Acetyl-CoA + Glyoxylate <=> (S)-Malate. (S)-Malate + CoA <=> Acetyl-CoA + H2O + Glyoxylate (R00472, EC 2.3.3.9). Catalysed by malate synthase: aceB (QE177_13220).
(6) (S)-Malate <=> Oxaloacetate. Reaction R00342 (mdh), as in step 7 of module M00011.

Serine biosynthesis, glycerate-3P => serine (module M00020, complete in this genome)
(1) 3-Phospho-D-glycerate => 3-Phosphonooxypyruvate. 3-Phospho-D-glycerate + NAD+ <=> 3-Phosphonooxypyruvate + NADH + H+ (R01513, EC 1.1.1.95). Catalysed by D-3-phosphoglycerate dehydrogenase / 2-oxoglutarate reductase: serA (QE177_10535).
(2) 3-Phosphonooxypyruvate => O-Phospho-L-serine. O-Phospho-L-serine + 2-Oxoglutarate <=> 3-Phosphonooxypyruvate + L-Glutamate (R04173, EC 2.6.1.52). Catalysed by phosphoserine aminotransferase: serC (QE177_05220).
(3) O-Phospho-L-serine => L-Serine. O-Phospho-L-serine + H2O <=> L-Serine + Orthophosphate (R00582, EC 3.1.3.3). Catalysed by phosphoserine phosphatase: serB (QE177_11655).

Citrate cycle, first carbon oxidation, oxaloacetate => 2-oxoglutarate (module M00010, complete in this genome)
(1) Oxaloacetate + Acetyl-CoA <=> Citrate. Reaction R00351 (QE177_04790), as in step 1 of module M00012.
(2) Citrate => Isocitrate. Reaction R01325 (acnB, acnA), as in step 2 of module M00012. Then: Reaction R01900 (acnB, acnA), as in step 3 of module M00012. Alternatively: Citrate <=> Isocitrate (R01324, EC 4.2.1.3). Catalysed by aconitate hydratase 2 / 2-methylisocitrate dehydratase: acnB; aconitate hydratase A / 2-methylisocitrate dehydratase: acnA.
(3) Isocitrate => 2-Oxoglutarate. Isocitrate + NADP+ <=> Oxalosuccinate + NADPH + H+ (R01899, EC 1.1.1.42). Catalysed by isocitrate dehydrogenase: icd (QE177_08530). Then: Oxalosuccinate <=> 2-Oxoglutarate + CO2 (R00268, EC 1.1.1.42). Catalysed by isocitrate dehydrogenase: icd. Alternatively: Isocitrate + NADP+ <=> 2-Oxoglutarate + CO2 + NADPH + H+ (R00267, EC 1.1.1.42). Catalysed by isocitrate dehydrogenase: icd.

Pyruvate oxidation, pyruvate => acetyl-CoA (module M00307, complete in this genome)
(1) Pyruvate + Thiamin diphosphate => 2-(alpha-Hydroxyethyl)thiamine diphosphate. Pyruvate + Thiamin diphosphate <=> 2-(alpha-Hydroxyethyl)thiamine diphosphate + CO2 (R00014, EC 1.2.4.1). Catalysed by pyruvate dehydrogenase E1 component: aceE (QE177_10595).
(2) 2-(alpha-Hydroxyethyl)thiamine diphosphate + Enzyme N6-(lipoyl)lysine <=> [Dihydrolipoyllysine-residue acetyltransferase] S-acetyldihydrolipoyllysine + Thiamin diphosphate (R03270, EC 1.2.4.1). Catalysed by pyruvate dehydrogenase E1 component: aceE.
(3) [Dihydrolipoyllysine-residue acetyltransferase] S-acetyldihydrolipoyllysine => Acetyl-CoA + Enzyme N6-(dihydrolipoyl)lysine. Acetyl-CoA + Enzyme N6-(dihydrolipoyl)lysine <=> CoA + [Dihydrolipoyllysine-residue acetyltransferase] S-acetyldihydrolipoyllysine (R02569, EC 2.3.1.12). Catalysed by pyruvate dehydrogenase E2 component (dihydrolipoyllysine-residue acetyltransferase): aceF (QE177_10590).
Alternative to steps 1-3: Pyruvate => Acetyl-CoA. Pyruvate + CoA + NAD+ <=> Acetyl-CoA + CO2 + NADH + H+ (R00209, EC 1.2.1.104). Catalysed by pyruvate dehydrogenase E1 component: aceE; dihydrolipoyl dehydrogenase: lpdA; pyruvate dehydrogenase E2 component (dihydrolipoyllysine-residue acetyltransferase): aceF. Alternatively: 2 Reduced ferredoxin + Acetyl-CoA + CO2 + 2 H+ <=> 2 Oxidized ferredoxin + Pyruvate + CoA (R01196, EC 1.2.7.1). Catalysed by pyruvate-ferredoxin/flavodoxin oxidoreductase: nifJ (QE177_09580). Alternatively: Pyruvate + CoA + Oxidized flavodoxin <=> Acetyl-CoA + CO2 + Reduced flavodoxin (R10866, EC 1.2.8.1). Catalysed by pyruvate-ferredoxin/flavodoxin oxidoreductase: nifJ.
(4) Enzyme N6-(dihydrolipoyl)lysine => Enzyme N6-(lipoyl)lysine. Reaction R07618 (lpdA), as in step 3 of module M00011.

Cysteine biosynthesis, serine => cysteine (module M00021, complete in this genome)
(1) L-Serine => O-Acetyl-L-serine. L-Serine + Acetyl-CoA <=> O-Acetyl-L-serine + CoA (R00586, EC 2.3.1.30). Catalysed by serine O-acetyltransferase: cysE (QE177_00445).
(2) O-Acetyl-L-serine + Hydrogen sulfide => L-Cysteine. O-Acetyl-L-serine + Hydrogen sulfide <=> L-Cysteine + Acetate (R00897, EC 2.5.1.47). Catalysed by cysteine synthase: cysK (QE177_09655).

Phosphate acetyltransferase-acetate kinase pathway, acetyl-CoA => acetate (module M00579, complete in this genome)
(1) Acetyl-CoA <=> Acetyl phosphate. Acetyl-CoA + Orthophosphate <=> CoA + Acetyl phosphate (R00230, EC 2.3.1.8). Catalysed by phosphate acetyltransferase: pta (QE177_09345).
(2) Acetyl phosphate <=> Acetate. ATP + Acetate <=> ADP + Acetyl phosphate (R00315, EC 2.7.2.1). Catalysed by acetate kinase: QE177_09340.

Reductive pentose phosphate cycle (Calvin cycle) (module M00165, partly present)
(1) CO2 + D-Ribulose 1,5-bisphosphate => 3-Phospho-D-glycerate. Reaction R00024.
(2) 3-Phospho-D-glycerate <=> 3-Phospho-D-glyceroyl phosphate. Reaction R01512 (pgk), as in step 3 of module M00002.
(3) 3-Phospho-D-glyceroyl phosphate <=> D-Glyceraldehyde 3-phosphate. Reaction R01061 (gapA), as in step 2 of module M00002.
(4) D-Glyceraldehyde 3-phosphate <=> Glycerone phosphate. Reaction R01015 (tpiA), as in step 1 of module M00002.
(5) D-Glyceraldehyde 3-phosphate + Glycerone phosphate <=> D-Fructose 1,6-bisphosphate. D-Fructose 1,6-bisphosphate <=> Glycerone phosphate + D-Glyceraldehyde 3-phosphate (R01068, EC 4.1.2.13). Catalysed by fructose-bisphosphate aldolase, class II: fbaA (QE177_03245); fructose-bisphosphate aldolase, class I: fbaB (QE177_07945).
(6) D-Fructose 1,6-bisphosphate => D-Fructose 6-phosphate. D-Fructose 1,6-bisphosphate + H2O <=> D-Fructose 6-phosphate + Orthophosphate (R00762, EC 3.1.3.11). Catalysed by fructose-1,6-bisphosphatase I: fbp (QE177_01230).
(7) D-Fructose 6-phosphate + D-Glyceraldehyde 3-phosphate <=> D-Erythrose 4-phosphate + D-Xylulose 5-phosphate. Reaction R01067 (tkt), as in step 8 of module M00004.
(8) D-Erythrose 4-phosphate + Glycerone phosphate => Sedoheptulose 1,7-bisphosphate. Sedoheptulose 1,7-bisphosphate <=> Glycerone phosphate + D-Erythrose 4-phosphate (R01829, EC 4.1.2.13). Catalysed by fructose-bisphosphate aldolase, class II: fbaA; fructose-bisphosphate aldolase, class I: fbaB.
(9) From the product of step 7: D-Erythrose 4-phosphate + D-Fructose 6-phosphate <=> Sedoheptulose 7-phosphate + D-Glyceraldehyde 3-phosphate. Reaction R08575 (tal), as in step 7 of module M00004.
(10) From the product of step 8: Sedoheptulose 1,7-bisphosphate => Sedoheptulose 7-phosphate. Reaction R01845.
(11) Sedoheptulose 7-phosphate + D-Glyceraldehyde 3-phosphate <=> D-Ribose 5-phosphate + D-Xylulose 5-phosphate. Reaction R01641 (tkt), as in step 6 of module M00004.
(12) D-Ribose 5-phosphate <=> D-Ribulose 5-phosphate. Reaction R01056 (rpiA), as in step 5 of module M00004.
(13) From the product of step 11: D-Xylulose 5-phosphate <=> D-Ribulose 5-phosphate. Reaction R01529 (rpe), as in step 4 of module M00004.
(14) D-Ribulose 5-phosphate => D-Ribulose 1,5-bisphosphate. Reaction R01523.

Glycine cleavage system (module M00621, partly present)
(1) Glycine + Lipoylprotein => [Protein]-S8-aminomethyldihydrolipoyllysine + CO2. Reaction R03425.
(2) [Protein]-S8-aminomethyldihydrolipoyllysine + Tetrahydrofolate <=> Dihydrolipoylprotein + 5,10-Methylenetetrahydrofolate + Ammonia (R04125, EC 2.1.2.10). Catalysed by glycine cleavage system T protein (aminomethyltransferase): gcvT (QE177_10490).
(3) Dihydrolipoylprotein => Lipoylprotein. Dihydrolipoylprotein + NAD+ <=> Lipoylprotein + NADH + H+ (R03815, EC 1.8.1.4). Catalysed by dihydrolipoyl dehydrogenase: lpdA.
(4) From the substrate of step 2: Glycine + Tetrahydrofolate => Ammonia + 5,10-Methylenetetrahydrofolate. Glycine + Tetrahydrofolate + NAD+ <=> 5,10-Methylenetetrahydrofolate + Ammonia + CO2 + NADH + H+ (R01221, EC 1.4.1.27). Catalysed by dihydrolipoyl dehydrogenase: lpdA; glycine cleavage system T protein (aminomethyltransferase): gcvT.

C4-dicarboxylic acid cycle, phosphoenolpyruvate carboxykinase type (module M00170, partly present)
(1) Phosphoenolpyruvate => Oxaloacetate. Orthophosphate + Oxaloacetate <=> H2O + Phosphoenolpyruvate + CO2 (R00345, EC 4.1.1.31). Catalysed by phosphoenolpyruvate carboxylase: ppc (QE177_14070).
(2) Oxaloacetate <=> L-Aspartate. Reaction R00355.
(3) L-Aspartate <=> Oxaloacetate. Reaction R00355.
(4) Oxaloacetate => Phosphoenolpyruvate. ATP + Oxaloacetate <=> ADP + Phosphoenolpyruvate + CO2 (R00341, EC 4.1.1.49). Catalysed by phosphoenolpyruvate carboxykinase (ATP): pckA (QE177_00245).

Further reactions
Acetyl-CoA => Malonyl-CoA. ATP + Acetyl-CoA + HCO3- <=> ADP + Orthophosphate + Malonyl-CoA (R00742, EC 6.4.1.2). Catalysed by acetyl-CoA carboxylase, biotin carboxylase subunit: accC (QE177_12915); acetyl-CoA carboxylase carboxyl transferase subunit beta: accD (QE177_09420); acetyl-CoA carboxylase biotin carboxyl carrier protein: accB (QE177_12910).
3-Hydroxypropionyl-CoA => Propenoyl-CoA. 3-Hydroxypropionyl-CoA <=> Propenoyl-CoA + H2O (R03045, EC 4.2.1.17). Catalysed by 3-hydroxyacyl-CoA dehydrogenase / enoyl-CoA hydratase / 3-hydroxybutyryl-CoA epimerase: fadJ (QE177_09500); 3-hydroxyacyl-CoA dehydrogenase / enoyl-CoA hydratase / 3-hydroxybutyryl-CoA epimerase / enoyl-CoA isomerase: fadB (QE177_11795).
Crotonoyl-CoA <=> (S)-3-Hydroxybutanoyl-CoA. (S)-3-Hydroxybutanoyl-CoA <=> Crotonoyl-CoA + H2O (R03026, EC 4.2.1.17). Catalysed by 3-hydroxyacyl-CoA dehydrogenase / enoyl-CoA hydratase / 3-hydroxybutyryl-CoA epimerase: fadJ; 3-hydroxyacyl-CoA dehydrogenase / enoyl-CoA hydratase / 3-hydroxybutyryl-CoA epimerase / enoyl-CoA isomerase: fadB.
(S)-3-Hydroxybutanoyl-CoA <=> Acetoacetyl-CoA. (S)-3-Hydroxybutanoyl-CoA + NAD+ <=> Acetoacetyl-CoA + NADH + H+ (R01975, EC 1.1.1.35). Catalysed by 3-hydroxyacyl-CoA dehydrogenase / enoyl-CoA hydratase / 3-hydroxybutyryl-CoA epimerase: fadJ; 3-hydroxyacyl-CoA dehydrogenase / enoyl-CoA hydratase / 3-hydroxybutyryl-CoA epimerase / enoyl-CoA isomerase: fadB.
D-Fructose 6-phosphate => D-Fructose 1,6-bisphosphate. ATP + D-Fructose 6-phosphate <=> ADP + D-Fructose 1,6-bisphosphate (R00756, EC 2.7.1.11). Catalysed by 6-phosphofructokinase 1: pfkA (QE177_00595).
Glycine => L-Serine. 5,10-Methylenetetrahydrofolate + Glycine + H2O <=> Tetrahydrofolate + L-Serine (R00945, EC 2.1.2.1). Catalysed by glycine hydroxymethyltransferase: glyA (QE177_09810).
Acetate => Acetyl-CoA. ATP + Acetate + CoA <=> AMP + Diphosphate + Acetyl-CoA (R00235, EC 6.2.1.1). Catalysed by acetyl-CoA synthetase: acs (QE177_00155).
CO2 => Formate. CO2 + Hydrogen <=> Formate (R12754, EC 1.17.98.5). Catalysed by formate dehydrogenase (hydrogenase) / hydrogen-dependent carbon dioxide reductase: fdhF (QE177_10010).
10-Formyltetrahydrofolate => 5,10-Methenyltetrahydrofolate. 5,10-Methenyltetrahydrofolate + H2O <=> 10-Formyltetrahydrofolate + H+ (R01655, EC 3.5.4.9). Catalysed by methylenetetrahydrofolate dehydrogenase (NADP+) / methenyltetrahydrofolate cyclohydrolase: folD (QE177_10980).
5,10-Methenyltetrahydrofolate => 5,10-Methylenetetrahydrofolate. 5,10-Methylenetetrahydrofolate + NADP+ <=> 5,10-Methenyltetrahydrofolate + NADPH (R01220, EC 1.5.1.5). Catalysed by methylenetetrahydrofolate dehydrogenase (NADP+) / methenyltetrahydrofolate cyclohydrolase: folD.
D-Ribose 5-phosphate <=> 5-Phospho-alpha-D-ribose 1-diphosphate. ATP + D-Ribose 5-phosphate <=> AMP + 5-Phospho-alpha-D-ribose 1-diphosphate (R01049, EC 2.7.6.1). Catalysed by ribose-phosphate pyrophosphokinase: prs (QE177_06530).
(Z)-But-2-ene-1,2,3-tricarboxylate <=> (2S,3R)-3-Hydroxybutane-1,2,3-tricarboxylate. (2S,3R)-3-Hydroxybutane-1,2,3-tricarboxylate <=> (Z)-But-2-ene-1,2,3-tricarboxylate + H2O (R04425, EC 4.2.1.99). Catalysed by aconitate hydratase 2 / 2-methylisocitrate dehydratase: acnB; aconitate hydratase A / 2-methylisocitrate dehydratase: acnA.
2-Oxoglutarate => Succinyl-CoA. 2-Oxoglutarate + CoA + NAD+ <=> Succinyl-CoA + CO2 + NADH + H+ (R08549, EC 1.2.1.105). Catalysed by 2-oxoglutarate dehydrogenase E1 component: sucA; dihydrolipoyl dehydrogenase: lpdA; 2-oxoglutarate dehydrogenase E2 component (dihydrolipoamide succinyltransferase): odhB.
alpha-D-Glucose 6-phosphate <=> beta-D-Fructose 6-phosphate (R02740, EC 5.3.1.9). Catalysed by glucose-6-phosphate isomerase: pgi.
L-Serine => Ammonia + Pyruvate. L-Serine <=> Pyruvate + Ammonia (R00220, EC 4.3.1.19). Catalysed by threonine dehydratase: ilvA (QE177_00845).
Formate => CO2. Formate + NAD+ <=> H+ + CO2 + NADH (R00519, EC 1.17.1.9). Catalysed by formate dehydrogenase major subunit: fdnG (QE177_14325); formate dehydrogenase iron-sulfur subunit: fdxH (QE177_14320); formate dehydrogenase subunit gamma: fdoI (QE177_14315).
D-Gluconic acid => 6-Phospho-D-gluconate. ATP + D-Gluconic acid <=> ADP + 6-Phospho-D-gluconate (R01737, EC 2.7.1.12). Catalysed by gluconokinase: gntK (QE177_13145).

Modules complete in this genome
Serine biosynthesis, glycerate-3P => serine (M00020)
Cysteine biosynthesis, serine => cysteine (M00021)
Citrate cycle, first carbon oxidation, oxaloacetate => 2-oxoglutarate (M00010)
Citrate cycle, second carbon oxidation, 2-oxoglutarate => oxaloacetate (M00011)
Glyoxylate cycle (M00012)
Glycolysis, core module involving three-carbon compounds (M00002)
Pentose phosphate pathway (Pentose phosphate cycle) (M00004)
PRPP biosynthesis, ribose-5P => PRPP (M00005)
Pentose phosphate pathway, oxidative phase, glucose-6P => ribulose-5P (M00006)
Pentose phosphate pathway, non-oxidative phase, fructose-6P => ribose-5P (M00007)
Phosphate acetyltransferase-acetate kinase pathway, acetyl-CoA => acetate (M00579)
CAM (Crassulacean acid metabolism), dark (M00168)
Pyruvate oxidation, pyruvate => acetyl-CoA (M00307)
